De Novo Triacylglycerol Biosynthesis TG(i-24:0/i-21:0/i-15:0) (PW151748)

Organism: Mus musculus
Category: Metabolic
Propagated by homology from PW044159

Reactions among these elements
1. Dihydroxyacetone phosphate + NADH => Glycerol 3-phosphate + NAD; catalysed by Glycerol-3-phosphate dehydrogenase [NAD(+)], cytoplasmic (Gpd1)
2. Isotetracosanoyl-CoA + Glycerol 3-phosphate => Coenzyme A + LysoPA(i-24:0/0:0); catalysed by Glycerol-3-phosphate acyltransferase (Gpam)
3. LysoPA(i-24:0/0:0) + Isoheneicosanoyl-CoA => Coenzyme A + PA(i-24:0/i-21:0); catalysed by 1-Acyl-sn-glycerol-3-phosphate acyltransferase
4. PA(i-24:0/i-21:0) + Water => DG(i-24:0/i-21:0/0:0) + Phosphate; catalysed by Phosphatidate phosphatase
5. DG(i-24:0/i-21:0/0:0) + Isopentadecanoyl-CoA => TG(i-24:0/i-21:0/i-15:0) + Coenzyme A; catalysed by Diacylglycerol O-acyltransferase

Proteins
Glycerol-3-phosphate dehydrogenase [NAD(+)], cytoplasmic (Gpd1, P13707)

Metabolites
Coenzyme A; DG(i-24:0/i-21:0/0:0); Dihydroxyacetone phosphate; Glycerol 3-phosphate; Hydrogen Ion; Isoheneicosanoyl-CoA; Isopentadecanoyl-CoA; Isotetracosanoyl-CoA; LysoPA(i-24:0/0:0); NAD; NADH; PA(i-24:0/i-21:0); Phosphate; TG(i-24:0/i-21:0/i-15:0); Water

Summary
A triglyceride (TG, triacylglycerol, TAG, or triacylglyceride) is an ester derived from glycerol and three fatty acids. Triglycerides are the main constituents of body fat in humans and other animals, as well as vegetable fat. They are also present in the blood to enable the bidirectional transference of adipose fat and blood glucose from the liver, and are a major component of human skin oils. (Wikipedia) De novo biosynthesis of triglycerides is also known as the phosphatidic acid pathway, and it is mainly associated with the liver and adipose tissue. All membrane-localized enzymes are coloured dark green in the image. First, dihydroxyacetone phosphate (or glycerone phosphate) from glycolysis is used by the cytosolic enzyme glycerol-3-phosphate dehydrogenase [NAD(+)] to synthesize sn-glycerol 3-phosphate. Second, the mitochondrial outer membrane enzyme glycerol-3-phosphate acyltransferase esterifies an acyl-group to the sn-1 position of sn-glycerol 3-phosphate to form 1-acyl-sn-glycerol 3-phosphate (lysophosphatidic acid or LPA). The next three steps are localized to the endoplasmic reticulum membrane. The enzyme 1-acyl-sn-glycerol-3-phosphate acyltransferase converts LPA into phosphatidic acid (1,2-diacyl-sn-glycerol 3-phosphate) by esterifying an acyl-group to the sn-2 position of the glycerol backbone. Next, magnesium-dependent phosphatidate phosphatase catalyzes the conversion of phosphatidic acid into diacylglycerol. Last, the enzyme diacylglycerol O-acyltransferase synthesizes triacylglycerol from diacylglycerol and a fatty acyl-CoA.